# Peptidoglycan biosynthesis - Bifidobacterium animalis subsp. lactis Bi-07
KEGG pathway bls00550
Organism: Bifidobacterium animalis subsp. lactis Bi-07 (Prokaryotes > Bacteria > Actinomycetota > Bifidobacterium)
Projected from a reference pathway through KEGG orthologs, so not all of it need apply to this organism.
Class: Metabolism > Glycan biosynthesis and metabolism

Peptidoglycan is a macromolecule made of long aminosugar strands cross-linked by short peptides. It forms the cell wall in bacteria surrounding the cytoplasmic membrane. The glycan strands are typically comprised of repeating N-acetylglucosamine (GlcNAc) and N-acetylmuramic acid (MurNAc) disaccharides. Each MurNAc is linked to a peptide of three to five amino acid residues. Disaccharide subunits are first assembled on the cytoplasmic side of the bacterial membrane on a polyisoprenoid anchor (lipid I and II). Polymerization of disaccharide subunits by transglycosylases and cross-linking of glycan strands by transpeptidases occur on the other side of the membrane. Bacterial cell wall biosynthesis inhibitors form a major class of antibiotics.

Reactions:
UDP-N-acetyl-alpha-D-glucosamine => UDP-N-acetyl-3-(1-carboxyvinyl)-D-glucosamine. Phosphoenolpyruvate + UDP-N-acetyl-alpha-D-glucosamine <=> UDP-N-acetyl-3-(1-carboxyvinyl)-D-glucosamine + Orthophosphate (R00660, EC 2.5.1.7). Catalysed by UDP-N-acetylglucosamine 1-carboxyvinyltransferase: W91_0251.
UDP-N-acetyl-3-(1-carboxyvinyl)-D-glucosamine => UDP-N-acetylmuramate. UDP-N-acetylmuramate + NAD+ <=> UDP-N-acetyl-3-(1-carboxyvinyl)-D-glucosamine + NADH + H+ (R03191, EC 1.3.1.98). Catalysed by UDP-N-acetylmuramate dehydrogenase: W91_0379.
UDP-N-acetylmuramate => UDP-N-acetylmuramoyl-L-alanine. ATP + UDP-N-acetylmuramate + L-Alanine <=> ADP + Orthophosphate + UDP-N-acetylmuramoyl-L-alanine (R03193, EC 6.3.2.8). Catalysed by UDP-N-acetylmuramate--alanine ligase: W91_1228.
UDP-N-acetylmuramoyl-L-alanine => UDP-N-acetylmuramoyl-L-alanyl-D-glutamate. ATP + UDP-N-acetylmuramoyl-L-alanine + D-Glutamate <=> ADP + Orthophosphate + UDP-N-acetylmuramoyl-L-alanyl-D-glutamate (R02783, EC 6.3.2.9). Catalysed by UDP-N-acetylmuramoylalanine--D-glutamate ligase: W91_1231.
UDP-N-acetylmuramoyl-L-alanyl-gamma-D-glutamyl-L-lysine + D-Alanyl-D-alanine => UDPMurNAc(oyl-L-Ala-D-gamma-Glu-L-Lys-D-Ala-D-Ala). ATP + UDP-N-acetylmuramoyl-L-alanyl-gamma-D-glutamyl-L-lysine + D-Alanyl-D-alanine <=> ADP + Orthophosphate + UDPMurNAc(oyl-L-Ala-D-gamma-Glu-L-Lys-D-Ala-D-Ala) (R04573, EC 6.3.2.10). Catalysed by UDP-N-acetylmuramoyl-tripeptide--D-alanyl-D-alanine ligase: W91_1233.
UDPMurNAc(oyl-L-Ala-D-gamma-Glu-L-Lys-D-Ala-D-Ala) + di-trans,poly-cis-Undecaprenyl phosphate => MurAc(oyl-L-Ala-D-gamma-Glu-L-Lys-D-Ala-D-Ala)-diphospho-undecaprenol. UDPMurNAc(oyl-L-Ala-D-gamma-Glu-L-Lys-D-Ala-D-Ala) + di-trans,poly-cis-Undecaprenyl phosphate <=> UMP + MurAc(oyl-L-Ala-D-gamma-Glu-L-Lys-D-Ala-D-Ala)-diphospho-undecaprenol (R05629, EC 2.7.8.13). Catalysed by phospho-N-acetylmuramoyl-pentapeptide-transferase: W91_1232.
MurAc(oyl-L-Ala-D-gamma-Glu-L-Lys-D-Ala-D-Ala)-diphospho-undecaprenol => Undecaprenyl-diphospho-N-acetylmuramoyl-(N-acetylglucosamine)-L-alanyl-gamma-D-glutamyl-L-lysyl-D-alanyl-D-alanine. MurAc(oyl-L-Ala-D-gamma-Glu-L-Lys-D-Ala-D-Ala)-diphospho-undecaprenol + UDP-N-acetyl-alpha-D-glucosamine <=> Undecaprenyl-diphospho-N-acetylmuramoyl-(N-acetylglucosamine)-L-alanyl-gamma-D-glutamyl-L-lysyl-D-alanyl-D-alanine + UDP (R05662, EC 2.4.1.227). Catalysed by UDP-N-acetylglucosamine--N-acetylmuramyl-(pentapeptide) pyrophosphoryl-undecaprenol N-acetylglucosamine transferase: W91_1229.
Undecaprenyl-diphospho-N-acetylmuramoyl-(N-acetylglucosamine)-L-alanyl-gamma-D-glutamyl-L-lysyl-D-alanyl-D-alanine => Undecaprenyl-diphospho-N-acetylmuramoyl-(N-acetylglucosamine)-L-alanyl-D-isoglutaminyl-L-lysyl-D-alanyl-D-alanine. ATP + Undecaprenyl-diphospho-N-acetylmuramoyl-(N-acetylglucosamine)-L-alanyl-gamma-D-glutamyl-L-lysyl-D-alanyl-D-alanine + Ammonia <=> ADP + Orthophosphate + Undecaprenyl-diphospho-N-acetylmuramoyl-(N-acetylglucosamine)-L-alanyl-D-isoglutaminyl-L-lysyl-D-alanyl-D-alanine (R05030, EC 6.3.5.13). Catalysed by lipid II isoglutaminyl synthase (glutamine-hydrolysing): W91_0196; lipid II isoglutaminyl synthase (glutamine-hydrolysing): W91_0195.
Undecaprenyl-diphospho-N-acetylmuramoyl-(N-acetylglucosamine)-L-alanyl-gamma-D-glutamyl-L-lysyl-(L-alanyl)-D-alanyl-D-alanine => Undecaprenyl-diphospho-N-acetylmuramoyl-(N-acetylglucosamine)-L-alanyl-gamma-D-glutamyl-L-lysyl-(L-alanyl-L-alanyl)-D-alanyl-D-alanine. L-Alanyl-tRNA + Undecaprenyl-diphospho-N-acetylmuramoyl-(N-acetylglucosamine)-L-alanyl-gamma-D-glutamyl-L-lysyl-(L-alanyl)-D-alanyl-D-alanine <=> tRNA(Ala) + Undecaprenyl-diphospho-N-acetylmuramoyl-(N-acetylglucosamine)-L-alanyl-gamma-D-glutamyl-L-lysyl-(L-alanyl-L-alanyl)-D-alanyl-D-alanine (R08780, EC 2.3.2.-). Catalysed by alanine adding enzyme: W91_0295.
UDP-N-acetylmuramoyl-L-alanyl-D-glutamate => UDP-N-acetylmuramoyl-L-alanyl-gamma-D-glutamyl-meso-2,6-diaminopimelate. ATP + UDP-N-acetylmuramoyl-L-alanyl-D-glutamate + meso-2,6-Diaminoheptanedioate <=> ADP + Orthophosphate + UDP-N-acetylmuramoyl-L-alanyl-gamma-D-glutamyl-meso-2,6-diaminopimelate (R02788, EC 6.3.2.13). Catalysed by UDP-N-acetylmuramoyl-L-alanyl-D-glutamate--2,6-diaminopimelate ligase: W91_1195.
UDP-N-acetylmuramoyl-L-alanyl-gamma-D-glutamyl-meso-2,6-diaminopimelate + D-Alanyl-D-alanine => UDP-N-acetylmuramoyl-L-alanyl-D-glutamyl-6-carboxy-L-lysyl-D-alanyl-D-alanine. ATP + UDP-N-acetylmuramoyl-L-alanyl-gamma-D-glutamyl-meso-2,6-diaminopimelate + D-Alanyl-D-alanine <=> ADP + Orthophosphate + UDP-N-acetylmuramoyl-L-alanyl-D-glutamyl-6-carboxy-L-lysyl-D-alanyl-D-alanine (R04617, EC 6.3.2.10). Catalysed by UDP-N-acetylmuramoyl-tripeptide--D-alanyl-D-alanine ligase: W91_1233.
UDP-N-acetylmuramoyl-L-alanyl-D-glutamyl-6-carboxy-L-lysyl-D-alanyl-D-alanine + di-trans,poly-cis-Undecaprenyl phosphate => Undecaprenyl-diphospho-N-acetylmuramoyl-L-alanyl-D-glutamyl-meso-2,6-diaminopimeloyl-D-alanyl-D-alanine. UDP-N-acetylmuramoyl-L-alanyl-D-glutamyl-6-carboxy-L-lysyl-D-alanyl-D-alanine + di-trans,poly-cis-Undecaprenyl phosphate <=> UMP + Undecaprenyl-diphospho-N-acetylmuramoyl-L-alanyl-D-glutamyl-meso-2,6-diaminopimeloyl-D-alanyl-D-alanine (R05630, EC 2.7.8.13). Catalysed by phospho-N-acetylmuramoyl-pentapeptide-transferase: W91_1232.
Undecaprenyl-diphospho-N-acetylmuramoyl-L-alanyl-D-glutamyl-meso-2,6-diaminopimeloyl-D-alanyl-D-alanine => Undecaprenyl-diphospho-N-acetylmuramoyl-(N-acetylglucosamine)-L-alanyl-D-glutamyl-meso-2,6-diaminopimeloyl-D-alanyl-D-alanine. Undecaprenyl-diphospho-N-acetylmuramoyl-L-alanyl-D-glutamyl-meso-2,6-diaminopimeloyl-D-alanyl-D-alanine + UDP-N-acetyl-alpha-D-glucosamine <=> Undecaprenyl-diphospho-N-acetylmuramoyl-(N-acetylglucosamine)-L-alanyl-D-glutamyl-meso-2,6-diaminopimeloyl-D-alanyl-D-alanine + UDP (R05032, EC 2.4.1.227). Catalysed by UDP-N-acetylglucosamine--N-acetylmuramyl-(pentapeptide) pyrophosphoryl-undecaprenol N-acetylglucosamine transferase: W91_1229.
UDP-N-acetyl-3-(1-carboxyvinyl)-D-glucosamine => UDP-N-acetylmuramate. UDP-N-acetylmuramate + NADP+ <=> UDP-N-acetyl-3-(1-carboxyvinyl)-D-glucosamine + NADPH + H+ (R03192, EC 1.3.1.98). Catalysed by UDP-N-acetylmuramate dehydrogenase: W91_0379.
D-Alanine <=> D-Alanyl-D-alanine. ATP + 2 D-Alanine <=> ADP + Orthophosphate + D-Alanyl-D-alanine (R01150, EC 6.3.2.4). Catalysed by D-alanine-D-alanine ligase: W91_0255.
trans,trans-Farnesyl diphosphate => di-trans,poly-cis-Undecaprenyl diphosphate. trans,trans-Farnesyl diphosphate + 8 Isopentenyl diphosphate <=> di-trans,poly-cis-Undecaprenyl diphosphate + 8 Diphosphate (R06447, EC 2.5.1.31). Catalysed by undecaprenyl diphosphate synthase: W91_1278.
di-trans,poly-cis-Undecaprenyl diphosphate => di-trans,poly-cis-Undecaprenyl phosphate. di-trans,poly-cis-Undecaprenyl diphosphate + H2O <=> di-trans,poly-cis-Undecaprenyl phosphate + Orthophosphate (R05627, EC 3.6.1.27). Catalysed by undecaprenyl-diphosphatase: W91_0860; undecaprenyl-diphosphatase: W91_0171.

Other genes on the map:
W91_1235: Cell division protein FtsI [Peptidoglycan synthetase] [K03587; EC 3.4.16.4]
W91_0084: Cell division protein FtsI [Peptidoglycan synthetase] [K05364]
W91_0513: D-alanyl-D-alanine carboxypeptidase [K07259; EC 3.4.16.4, 3.4.21.-]
